A KEGG organism pathway
Organism: Cyanobacterium sp. DS4 (Prokaryotes > Bacteria > Cyanobacteriota > Cyanobacterium)
Genes are placed on KEGG's reference pathway by orthology. The organism may not use every step.
Only part of this genome's gene assignments is listed here.

[Reaction sequence 1 (genes listed for only part of it)]
1) alpha-D-Glucose => alpha-D-Glucose 6-phosphate. Reaction R01786 or R02189 or R09085.
2) alpha-D-Glucose 6-phosphate <=> D-Fructose 6-phosphate. Reaction R13199.
3) D-Fructose 6-phosphate => D-Fructose 1,6-bisphosphate. Reaction R00756 or R05805.
4) D-Fructose 1,6-bisphosphate <=> Glycerone phosphate + D-Glyceraldehyde 3-phosphate (R01068, EC 4.1.2.13). Catalysed by fructose-bisphosphate aldolase, class II: fba (Dongsha4_18575).
5) Glycerone phosphate <=> D-Glyceraldehyde 3-phosphate. D-Glyceraldehyde 3-phosphate <=> Glycerone phosphate (R01015, EC 5.3.1.1). Catalysed by triosephosphate isomerase (TIM): tpiA (Dongsha4_12940).
6) D-Glyceraldehyde 3-phosphate <=> 3-Phospho-D-glyceroyl phosphate. D-Glyceraldehyde 3-phosphate + Orthophosphate + NAD+ <=> 3-Phospho-D-glyceroyl phosphate + NADH + H+ (R01061, EC 1.2.1.12). Catalysed by glyceraldehyde 3-phosphate dehydrogenase (phosphorylating): gap (Dongsha4_08155).
7) 3-Phospho-D-glyceroyl phosphate <=> 3-Phospho-D-glycerate. Reaction R01512.
8) 3-Phospho-D-glycerate <=> 2-Phospho-D-glycerate. 2-Phospho-D-glycerate <=> 3-Phospho-D-glycerate (R01518, EC 5.4.2.12). Catalysed by 2,3-bisphosphoglycerate-independent phosphoglycerate mutase: gpmI (Dongsha4_11760).
9) 2-Phospho-D-glycerate <=> Phosphoenolpyruvate. 2-Phospho-D-glycerate <=> Phosphoenolpyruvate + H2O (R00658, EC 4.2.1.11). Catalysed by enolase 1/2/3: eno (Dongsha4_09590).
10) Phosphoenolpyruvate => Pyruvate. ATP + Pyruvate <=> ADP + Phosphoenolpyruvate (R00200, EC 2.7.1.40). Catalysed by pyruvate kinase: pyk (Dongsha4_04450).

[Reaction sequence 2]
1) beta-D-Glucose 6-phosphate => D-Glucono-1,5-lactone 6-phosphate. beta-D-Glucose 6-phosphate + NADP+ <=> D-Glucono-1,5-lactone 6-phosphate + NADPH + H+ (R02736, EC 1.1.1.363, 1.1.1.49). Catalysed by glucose-6-phosphate 1-dehydrogenase: zwf (Dongsha4_15340). Alternatively: beta-D-Glucose 6-phosphate + NAD+ <=> D-Glucono-1,5-lactone 6-phosphate + NADH + H+ (R10907, EC 1.1.1.363). Catalysed by glucose-6-phosphate 1-dehydrogenase: zwf.
2) D-Glucono-1,5-lactone 6-phosphate => 6-Phospho-D-gluconate. D-Glucono-1,5-lactone 6-phosphate + H2O <=> 6-Phospho-D-gluconate (R02035, EC 3.1.1.31). Catalysed by 6-phosphogluconolactonase: pgl (Dongsha4_15105).
3) 6-Phospho-D-gluconate => D-Ribulose 5-phosphate. 6-Phospho-D-gluconate + NADP+ <=> D-Ribulose 5-phosphate + CO2 + NADPH + H+ (R01528, EC 1.1.1.44). Catalysed by 6-phosphogluconate dehydrogenase: gnd (Dongsha4_10145). Alternatively: 6-Phospho-D-gluconate + NAD+ <=> D-Ribulose 5-phosphate + CO2 + NADH + H+ (R10221, EC 1.1.1.343). Catalysed by 6-phosphogluconate dehydrogenase: gnd.

[Reaction sequence 3 (genes listed for only part of it)]
1) D-Fructose 6-phosphate + D-Glyceraldehyde 3-phosphate <=> D-Erythrose 4-phosphate + D-Xylulose 5-phosphate (R01067, EC 2.2.1.1). Catalysed by transketolase: tkt (Dongsha4_03365).
2) D-Erythrose 4-phosphate + D-Fructose 6-phosphate <=> Sedoheptulose 7-phosphate + D-Glyceraldehyde 3-phosphate. Reaction R08575.
3) Sedoheptulose 7-phosphate + D-Glyceraldehyde 3-phosphate <=> D-Ribose 5-phosphate + D-Xylulose 5-phosphate (R01641, EC 2.2.1.1). Catalysed by transketolase: tkt.
4) D-Xylulose 5-phosphate <=> D-Ribulose 5-phosphate. D-Ribulose 5-phosphate <=> D-Xylulose 5-phosphate (R01529, EC 5.1.3.1). Catalysed by ribulose-phosphate 3-epimerase: rpe (Dongsha4_14540).
5) D-Ribulose 5-phosphate <=> D-Ribose 5-phosphate. D-Ribose 5-phosphate <=> D-Ribulose 5-phosphate (R01056, EC 5.3.1.6). Catalysed by ribose 5-phosphate isomerase A: rpiA (Dongsha4_02785).

[Reaction sequence 4]
1) Glycine + Lipoylprotein <=> [Protein]-S8-aminomethyldihydrolipoyllysine + CO2 (R03425, EC 1.4.4.2). Catalysed by glycine cleavage system P protein (glycine dehydrogenase): gcvP (Dongsha4_04240).
2) [Protein]-S8-aminomethyldihydrolipoyllysine + Tetrahydrofolate <=> Dihydrolipoylprotein + 5,10-Methylenetetrahydrofolate + Ammonia (R04125, EC 2.1.2.10). Catalysed by glycine cleavage system T protein (aminomethyltransferase): gcvT (Dongsha4_05695).
3) Dihydrolipoylprotein => Lipoylprotein. Dihydrolipoylprotein + NAD+ <=> Lipoylprotein + NADH + H+ (R03815, EC 1.8.1.4). Catalysed by dihydrolipoyl dehydrogenase: lpdA (Dongsha4_12015).
4) From the substrate of step 2: Glycine + Tetrahydrofolate => Ammonia + 5,10-Methylenetetrahydrofolate. Glycine + Tetrahydrofolate + NAD+ <=> 5,10-Methylenetetrahydrofolate + Ammonia + CO2 + NADH + H+ (R01221, EC 1.4.1.27). Catalysed by glycine cleavage system P protein (glycine dehydrogenase): gcvP; dihydrolipoyl dehydrogenase: lpdA; glycine cleavage system T protein (aminomethyltransferase): gcvT; glycine cleavage system H protein: gcvH (Dongsha4_18580).

[Reaction sequence 5 (genes listed for only part of it)]
1) CO2 + D-Ribulose 1,5-bisphosphate => 3-Phospho-D-glycerate. Reaction R00024.
2) 3-Phospho-D-glycerate <=> 3-Phospho-D-glyceroyl phosphate. Reaction R01512.
3) 3-Phospho-D-glyceroyl phosphate <=> D-Glyceraldehyde 3-phosphate. Reaction R01061 (gap), as in step 6 of reaction sequence 1.
4) D-Glyceraldehyde 3-phosphate <=> Glycerone phosphate. Reaction R01015 (tpiA), as in step 5 of reaction sequence 1.
5) D-Glyceraldehyde 3-phosphate + Glycerone phosphate <=> D-Fructose 1,6-bisphosphate. Reaction R01068 (fba), as in step 4 of reaction sequence 1.
6) D-Fructose 1,6-bisphosphate => D-Fructose 6-phosphate. D-Fructose 1,6-bisphosphate + H2O <=> D-Fructose 6-phosphate + Orthophosphate (R00762, EC 3.1.3.11). Catalysed by fructose-1,6-bisphosphatase I: fbp (Dongsha4_01830); fructose-1,6-bisphosphatase II / sedoheptulose-1,7-bisphosphatase: glpX (Dongsha4_17060).
7) D-Fructose 6-phosphate + D-Glyceraldehyde 3-phosphate <=> D-Erythrose 4-phosphate + D-Xylulose 5-phosphate. Reaction R01067 (tkt), as in step 1 of reaction sequence 3.
8) D-Erythrose 4-phosphate + Glycerone phosphate => Sedoheptulose 1,7-bisphosphate. Sedoheptulose 1,7-bisphosphate <=> Glycerone phosphate + D-Erythrose 4-phosphate (R01829, EC 4.1.2.13). Catalysed by fructose-bisphosphate aldolase, class II: fba.
9) From the product of step 7: D-Erythrose 4-phosphate + D-Fructose 6-phosphate <=> Sedoheptulose 7-phosphate + D-Glyceraldehyde 3-phosphate. Reaction R08575.
10) From the product of step 8: Sedoheptulose 1,7-bisphosphate => Sedoheptulose 7-phosphate. Sedoheptulose 1,7-bisphosphate + H2O <=> Sedoheptulose 7-phosphate + Orthophosphate (R01845, EC 3.1.3.11, 3.1.3.37). Catalysed by fructose-1,6-bisphosphatase II / sedoheptulose-1,7-bisphosphatase: glpX.
11) Sedoheptulose 7-phosphate + D-Glyceraldehyde 3-phosphate <=> D-Ribose 5-phosphate + D-Xylulose 5-phosphate. Reaction R01641 (tkt), as in step 3 of reaction sequence 3.
12) D-Ribose 5-phosphate <=> D-Ribulose 5-phosphate. Reaction R01056 (rpiA), as in step 5 of reaction sequence 3.
13) From the product of step 11: D-Xylulose 5-phosphate <=> D-Ribulose 5-phosphate. Reaction R01529 (rpe), as in step 4 of reaction sequence 3.
14) D-Ribulose 5-phosphate => D-Ribulose 1,5-bisphosphate. Reaction R01523.

[Further reactions]
* Acetyl-CoA => Malonyl-CoA. ATP + Acetyl-CoA + HCO3- <=> ADP + Orthophosphate + Malonyl-CoA (R00742, EC 6.4.1.2). Catalysed by acetyl-CoA carboxylase, biotin carboxylase subunit: accC (Dongsha4_01550); acetyl-CoA carboxylase carboxyl transferase subunit beta: accD (Dongsha4_01695); acetyl-CoA carboxylase biotin carboxyl carrier protein: accB (Dongsha4_14790).
* Succinate <=> Fumarate. Quinone + Succinate <=> Hydroquinone + Fumarate (R02164, EC 1.3.5.1). Catalysed by succinate dehydrogenase iron-sulfur subunit: Dongsha4_14950.
* Fumarate <=> (S)-Malate. (S)-Malate <=> Fumarate + H2O (R01082, EC 4.2.1.2). Catalysed by fumarate hydratase, class II: fumC (Dongsha4_13280).
* Phosphoenolpyruvate => Oxaloacetate. Orthophosphate + Oxaloacetate <=> H2O + Phosphoenolpyruvate + CO2 (R00345, EC 4.1.1.31). Catalysed by phosphoenolpyruvate carboxylase: ppc (Dongsha4_06525).
* Succinate <=> Succinyl-CoA. ATP + Succinate + CoA <=> ADP + Orthophosphate + Succinyl-CoA (R00405, EC 6.2.1.5). Catalysed by succinyl-CoA synthetase beta subunit: Dongsha4_07640.
* D-Glycerate => 3-Phospho-D-glycerate. ATP + D-Glycerate <=> ADP + 3-Phospho-D-glycerate (R01514, EC 2.7.1.31). Catalysed by D-glycerate 3-kinase: Dongsha4_12320.
* Coenzyme M 7-mercaptoheptanoylthreonine-phosphate heterodisulfide => Coenzyme B + Coenzyme M. Coenzyme B + Coenzyme M + 2 Oxidized ferredoxin <=> Coenzyme M 7-mercaptoheptanoylthreonine-phosphate heterodisulfide + 2 Reduced ferredoxin + 2 H+ (R11931, EC 1.8.7.3). Catalysed by heterodisulfide reductase subunit B2: Dongsha4_08945; heterodisulfide reductase subunit C2: Dongsha4_08950.
* Coenzyme M 7-mercaptoheptanoylthreonine-phosphate heterodisulfide => Coenzyme B + Coenzyme M. Coenzyme B + Coenzyme M + 2 Coenzyme F420 + 2 Reduced ferredoxin + 2 H+ <=> Coenzyme M 7-mercaptoheptanoylthreonine-phosphate heterodisulfide + 2 Reduced coenzyme F420 + 2 Oxidized ferredoxin (R11928, EC 1.8.98.4). Catalysed by heterodisulfide reductase subunit B2: Dongsha4_08945; heterodisulfide reductase subunit C2: Dongsha4_08950.
* Coenzyme M 7-mercaptoheptanoylthreonine-phosphate heterodisulfide => Coenzyme B + Coenzyme M. Coenzyme B + Coenzyme M + 2 Reduced ferredoxin + 2 H+ <=> Coenzyme M 7-mercaptoheptanoylthreonine-phosphate heterodisulfide + 2 Oxidized ferredoxin + 2 Hydrogen (R11943, EC 1.8.98.5). Catalysed by heterodisulfide reductase subunit B2: Dongsha4_08945; heterodisulfide reductase subunit C2: Dongsha4_08950.
* Coenzyme M 7-mercaptoheptanoylthreonine-phosphate heterodisulfide => Coenzyme B + Coenzyme M. Coenzyme B + Coenzyme M + 2 Reduced ferredoxin + 2 CO2 + 2 H+ <=> Coenzyme M 7-mercaptoheptanoylthreonine-phosphate heterodisulfide + 2 Oxidized ferredoxin + 2 Formate (R11944, EC 1.8.98.6). Catalysed by heterodisulfide reductase subunit B2: Dongsha4_08945; heterodisulfide reductase subunit C2: Dongsha4_08950.
* Acetate => Acetyl-CoA. ATP + Acetate + CoA <=> AMP + Diphosphate + Acetyl-CoA (R00235, EC 6.2.1.1). Catalysed by acetyl-CoA synthetase: acs (Dongsha4_13095).
* 10-Formyltetrahydrofolate => 5,10-Methenyltetrahydrofolate. 5,10-Methenyltetrahydrofolate + H2O <=> 10-Formyltetrahydrofolate + H+ (R01655, EC 3.5.4.9). Catalysed by methylenetetrahydrofolate dehydrogenase (NADP+) / methenyltetrahydrofolate cyclohydrolase: folD (Dongsha4_01520).
* 5,10-Methenyltetrahydrofolate => 5,10-Methylenetetrahydrofolate. 5,10-Methylenetetrahydrofolate + NADP+ <=> 5,10-Methenyltetrahydrofolate + NADPH (R01220, EC 1.5.1.5). Catalysed by methylenetetrahydrofolate dehydrogenase (NADP+) / methenyltetrahydrofolate cyclohydrolase: folD.
* 3-Phospho-D-glycerate => 3-Phosphonooxypyruvate. 3-Phospho-D-glycerate + NAD+ <=> 3-Phosphonooxypyruvate + NADH + H+ (R01513, EC 1.1.1.95). Catalysed by D-3-phosphoglycerate dehydrogenase / 2-oxoglutarate reductase: serA (Dongsha4_03435).
* Citrate <=> Isocitrate (R01324, EC 4.2.1.3). Catalysed by aconitate hydratase 2 / 2-methylisocitrate dehydratase: acnB (Dongsha4_04185).
* L-Serine => O-Acetyl-L-serine. L-Serine + Acetyl-CoA <=> O-Acetyl-L-serine + CoA (R00586, EC 2.3.1.30). Catalysed by serine O-acetyltransferase: cysE (Dongsha4_04905), cysE (Dongsha4_16230).
* (Z)-But-2-ene-1,2,3-tricarboxylate <=> (2S,3R)-3-Hydroxybutane-1,2,3-tricarboxylate. (2S,3R)-3-Hydroxybutane-1,2,3-tricarboxylate <=> (Z)-But-2-ene-1,2,3-tricarboxylate + H2O (R04425, EC 4.2.1.99). Catalysed by aconitate hydratase 2 / 2-methylisocitrate dehydratase: acnB.
* Pyruvate => Acetyl-CoA. Pyruvate + CoA + NAD+ <=> Acetyl-CoA + CO2 + NADH + H+ (R00209, EC 1.2.1.104). Catalysed by pyruvate dehydrogenase E1 component subunit alpha: pdhA (Dongsha4_06965); dihydrolipoyl dehydrogenase: lpdA.
* 2-Oxoglutarate => Succinyl-CoA. 2-Oxoglutarate + CoA + NAD+ <=> Succinyl-CoA + CO2 + NADH + H+ (R08549, EC 1.2.1.105). Catalysed by dihydrolipoyl dehydrogenase: lpdA.

Name of this pathway: Carbon metabolism - Cyanobacterium sp. DS4
KEGG pathway cyd01200
Class: Pathway map

[Modules complete in this genome]
* Cysteine biosynthesis, serine => cysteine (M00021)
* Citrate cycle, first carbon oxidation, oxaloacetate => 2-oxoglutarate (M00010)
* Glycolysis, core module involving three-carbon compounds (M00002)
* Pentose phosphate pathway, oxidative phase, glucose-6P => ribulose-5P (M00006)
* Glycolysis (Embden-Meyerhof pathway), glucose => pyruvate (M00001)
* Pentose phosphate pathway, non-oxidative phase, fructose-6P => ribose-5P (M00007)
* Glycine cleavage system (M00621)
